Model Exported from COBRA Toolbox (emilpaulitz/PCM): lysine synthesis
Organism: Arabidopsis thaliana
3 reactions and 10 genes.

1. Tetrahydrodipicolinate synthase, EC 4.3.3.7
   Pyruvate + Aspartate 4-semialdehyde -> H2O, water + H+, proton + (2S,4S)-4-Hydroxy-2,3,4,5-tetrahydrodipicolinate  (chloroplast)
   Genes: DHDPS2 [AT2G45440] or lcl_NC_003071.7_prot_NP_182068.1_7045 or lcl_NC_003074.8_prot_NP_191647.1_8961 or lcl_NC_003074.8_prot_NP_850730.1_8960

2. DAP aminotransferase, EC 2.6.1.83
   H2O, water + Glutamate + H+, proton + 2,3,4,5-Tetrahydrodipicolinate -> alpha-Ketoglutarate, 2-Oxoglutarate + Diaminopimelate  (chloroplast)
   Genes: AGD2 [AT4G33680] or lcl_NC_003075.7_prot_NP_567934.1_6212

3. DAP decarboxylase, EC 4.1.1.20
   H+, proton + meso-Diaminopimelate -> CO2, carbon dioxide + Lysine  (chloroplast)
   Genes: AT3G14390 or AT5G11880 or lcl_NC_003074.8_prot_NP_188056.1_2652 or lcl_NC_003076.8_prot_NP_568252.1_2028

Genes: DHDPS2, lcl_NC_003071.7_prot_NP_182068.1_7045, lcl_NC_003074.8_prot_NP_191647.1_8961, lcl_NC_003074.8_prot_NP_850730.1_8960, AGD2, lcl_NC_003075.7_prot_NP_567934.1_6212, AT3G14390, AT5G11880, lcl_NC_003074.8_prot_NP_188056.1_2652, lcl_NC_003076.8_prot_NP_568252.1_2028